One subsystem of reduced_model_S3 (LewisLabUCSD/iCHO3K), a genome-scale metabolic model of an organism or community that the file does not name: 3 reactions and 2 genes.

reaction | equation | compartment | EC | gene rule | PMID
hydrogen-peroxide:hydrogen-peroxide oxidoreductase EC:1.11.1.6 | 2 hydrogen peroxide => 2 h2o + o2 | cytosol | 1.11.1.21, 1.11.1.6 | Cat | -
catalase | 2 hydrogen peroxide => 2 h2o + o2 | mitochondrion | 1.11.1.21, 1.11.1.6 | Cat | -
superoxide dismutase | 2 H+ + 2 superoxide anion => o2 + hydrogen peroxide | mitochondrion | 1.15.1.1 | Sod2 | -

Subsystem: ROS DETOXIFICATION